AGORA2 Salmonella enterica subsp enterica serovar Schwarzengrund str CVM19633: Transport, periplasmatic (part 1 of 6)
Organism: Salmonella enterica subsp enterica serovar Schwarzengrund str CVM19633
1078 reactions.

reaction | equation | compartment | EC | gene rule | PMID
(S)-propane-1,2-diol diffusion extracellular to periplasm | (S)-propane-1,2-diol [extracellular space] <=> (S)-propane-1,2-diol [periplasm] | several | - | - | -
S-Propane-1,2-diol facilitated transport, periplasmatic | (S)-propane-1,2-diol [periplasm] <=> (S)-propane-1,2-diol [cytosol] | several | - | - | -
1,5-Diaminopentane diffusion extracellular to periplasm | 1,5-Diaminopentane [extracellular space] <=> 1,5-Diaminopentane [periplasm] | several | - | - | -
Lysine/Cadaverine antiporter, periplasmatic | 1,5-Diaminopentane [cytosol] + H+ [periplasm] + L-lysine [periplasm] <=> 1,5-Diaminopentane [periplasm] + H+ [cytosol] + L-lysine [cytosol] | several | - | - | -
L-lysine reversible transport via proton symport, periplasmatic | H+ [periplasm] + L-lysine [periplasm] <=> H+ [cytosol] + L-lysine [cytosol] | several | - | - | -
L-lysine transport out via proton antiport (cytoplasm to extracellular), periplasmatic | H+ [periplasm] + L-lysine [cytosol] => H+ [cytosol] + L-lysine [periplasm] | several | - | - | -
L-lysine diffusion extracellular to periplasm | L-lysine [extracellular space] <=> L-lysine [periplasm] | several | - | - | -
1,5-Diaminopentane (cadaverine) export, periplasmatic | 1,5-Diaminopentane [cytosol] => 1,5-Diaminopentane [periplasm] | several | - | - | -
1-hydroxy S-ibuprofen-glucuronide diffusion extracellular to periplasm | 1-hydroxy S-ibuprofen-glucuronide [extracellular space] <=> 1-hydroxy S-ibuprofen-glucuronide [periplasm] | several | - | - | -
Glucuronate transport in via proton symport (in),1-hydroxy S-ibuprofen-glucuronide, periplasmatic | 1-hydroxy S-ibuprofen-glucuronide [periplasm] + H+ [periplasm] => 1-hydroxy S-ibuprofen-glucuronide [cytosol] + H+ [cytosol] | several | - | - | -
beta-glucuronidase reaction product export,1-hydroxy S-ibuprofen, periplasmatic | 1-hydroxy S-ibuprofen [cytosol] => 1-hydroxy S-ibuprofen [periplasm] | several | - | - | -
1-hydroxy S-ibuprofen diffusion extracellular to periplasm | 1-hydroxy S-ibuprofen [extracellular space] <=> 1-hydroxy S-ibuprofen [periplasm] | several | - | - | -
1-OH-midazolam-glucuronide diffusion extracellular to periplasm | 1-OH-midazolam-glucuronide [extracellular space] <=> 1-OH-midazolam-glucuronide [periplasm] | several | - | - | -
Glucuronate transport in via proton symport 1-OH-midazolam-glucuronide, periplasmatic | 1-OH-midazolam-glucuronide [periplasm] + H+ [periplasm] => 1-OH-midazolam-glucuronide [cytosol] + H+ [cytosol] | several | - | - | -
beta-glucuronidase reaction product export 1-OH-midazolam, periplasmatic | 1-OH-midazolam [cytosol] => 1-OH-midazolam [periplasm] | several | - | - | -
1-OH-midazolam diffusion extracellular to periplasm | 1-OH-midazolam [extracellular space] <=> 1-OH-midazolam [periplasm] | several | - | - | -
2-Dehydro-3-deoxy-D-gluconate diffusion extracellular to periplasm | 2-Dehydro-3-deoxy-D-gluconate [extracellular space] <=> 2-Dehydro-3-deoxy-D-gluconate [periplasm] | several | - | - | -
2-dehydro-3-deoxy-D-gluconate transport via proton symport, reversible, periplasmatic | 2-Dehydro-3-deoxy-D-gluconate [periplasm] + H+ [periplasm] <=> 2-Dehydro-3-deoxy-D-gluconate [cytosol] + H+ [cytosol] | several | - | - | -
2-Demethylmenaquinone 8 diffusion extracellular to periplasm | 2-Demethylmenaquinone 8 [extracellular space] <=> 2-Demethylmenaquinone 8 [periplasm] | several | - | - | -
2-Demethylmenaquinone 8 uptake via ABC transporter, periplasmatic | 2-Demethylmenaquinone 8 [periplasm] + ATP [cytosol] + H2O [cytosol] => 2-Demethylmenaquinone 8 [cytosol] + ADP [cytosol] + H+ [cytosol] + phosphate [cytosol] | several | - | - | -
2-hydroxy-atorvastatin-acyl-glucuronide diffusion extracellular to periplasm | 2-hydroxy-atorvastatin-acyl-glucuronide [extracellular space] <=> 2-hydroxy-atorvastatin-acyl-glucuronide [periplasm] | several | - | - | -
Glucuronate transport in via proton symport 2-hydroxy-atorvastatin-acyl-glucuronide, periplasmatic | 2-hydroxy-atorvastatin-acyl-glucuronide [periplasm] + H+ [periplasm] => 2-hydroxy-atorvastatin-acyl-glucuronide [cytosol] + H+ [cytosol] | several | - | - | -
beta-glucuronidase reaction product export 2-hydroxy-atorvastatin-acid / ortho-hydroxy-atorvastatin acid, periplasmatic | 2-hydroxy-atorvastatin-acid / ortho-hydroxy-atorvastatin acid [cytosol] => 2-hydroxy-atorvastatin-acid / ortho-hydroxy-atorvastatin acid [periplasm] | several | - | - | -
2-hydroxy-atorvastatin-acid / ortho-hydroxy-atorvastatin acid diffusion extracellular to periplasm | 2-hydroxy-atorvastatin-acid / ortho-hydroxy-atorvastatin acid [extracellular space] <=> 2-hydroxy-atorvastatin-acid / ortho-hydroxy-atorvastatin acid [periplasm] | several | - | - | -
2-hydroxy-atorvastatin-lactone-glucuronide diffusion extracellular to periplasm | 2-hydroxy-atorvastatin-lactone-glucuronide [extracellular space] <=> 2-hydroxy-atorvastatin-lactone-glucuronide [periplasm] | several | - | - | -
Glucuronate transport in via proton symport 2-hydroxy-atorvastatin-lactone-glucuronide, periplasmatic | 2-hydroxy-atorvastatin-lactone-glucuronide [periplasm] + H+ [periplasm] => 2-hydroxy-atorvastatin-lactone-glucuronide [cytosol] + H+ [cytosol] | several | - | - | -
beta-glucuronidase reaction product export 2-hydroxy-atorvastatin-lactone / ortho-hydroxy-atorvastatin lactone, periplasmatic | 2-hydroxy-atorvastatin-lactone / ortho-hydroxy-atorvastatin lactone [cytosol] => 2-hydroxy-atorvastatin-lactone / ortho-hydroxy-atorvastatin lactone [periplasm] | several | - | - | -
2-hydroxy-atorvastatin-lactone / ortho-hydroxy-atorvastatin lactone diffusion extracellular to periplasm | 2-hydroxy-atorvastatin-lactone / ortho-hydroxy-atorvastatin lactone [extracellular space] <=> 2-hydroxy-atorvastatin-lactone / ortho-hydroxy-atorvastatin lactone [periplasm] | several | - | - | -
2-hydroxy S-ibuprofen-glucuronide diffusion extracellular to periplasm | 2-hydroxy S-ibuprofen-glucuronide [extracellular space] <=> 2-hydroxy S-ibuprofen-glucuronide [periplasm] | several | - | - | -
Glucuronate transport in via proton symport (in),2-hydroxy S-ibuprofen-glucuronide, periplasmatic | 2-hydroxy S-ibuprofen-glucuronide [periplasm] + H+ [periplasm] => 2-hydroxy S-ibuprofen-glucuronide [cytosol] + H+ [cytosol] | several | - | - | -
beta-glucuronidase reaction product export,2-hydroxy-S-ibuprofen, periplasmatic | 2-hydroxy-S-ibuprofen [cytosol] => 2-hydroxy-S-ibuprofen [periplasm] | several | - | - | -
2-hydroxy-S-ibuprofen diffusion extracellular to periplasm | 2-hydroxy-S-ibuprofen [extracellular space] <=> 2-hydroxy-S-ibuprofen [periplasm] | several | - | - | -
2-Hydroxy Carbamazepine Glucuronide diffusion extracellular to periplasm | 2-Hydroxy Carbamazepine Glucuronide [extracellular space] <=> 2-Hydroxy Carbamazepine Glucuronide [periplasm] | several | - | - | -
Glucuronate transport in via proton symport 2-Hydroxy Carbamazepine Glucuronide, periplasmatic | 2-Hydroxy Carbamazepine Glucuronide [periplasm] + H+ [periplasm] => 2-Hydroxy Carbamazepine Glucuronide [cytosol] + H+ [cytosol] | several | - | - | -
beta-glucuronidase reaction product export 2-Hydroxycarbamazepine, periplasmatic | 2-Hydroxycarbamazepine [cytosol] => 2-Hydroxycarbamazepine [periplasm] | several | - | - | -
2-Hydroxycarbamazepine diffusion extracellular to periplasm | 2-Hydroxycarbamazepine [extracellular space] <=> 2-Hydroxycarbamazepine [periplasm] | several | - | - | -
2-Hydroxymetronidazole Glucuronide diffusion extracellular to periplasm | 2-Hydroxymetronidazole Glucuronide [extracellular space] <=> 2-Hydroxymetronidazole Glucuronide [periplasm] | several | - | - | -
Glucuronate transport in via proton symport 2-Hydroxymetronidazole Glucuronide, periplasmatic | 2-Hydroxymetronidazole Glucuronide [periplasm] + H+ [periplasm] => 2-Hydroxymetronidazole Glucuronide [cytosol] + H+ [cytosol] | several | - | - | -
beta-glucuronidase reaction product export 2-Hydroxymetronidazole, periplasmatic | 2-Hydroxymetronidazole [cytosol] => 2-Hydroxymetronidazole [periplasm] | several | - | - | -
2-Hydroxymetronidazole diffusion extracellular to periplasm | 2-Hydroxymetronidazole [extracellular space] <=> 2-Hydroxymetronidazole [periplasm] | several | - | - | -
(3,4-dihydroxyphenyl)acetate diffusion extracellular to periplasm | (3,4-dihydroxyphenyl)acetate [extracellular space] <=> (3,4-dihydroxyphenyl)acetate [periplasm] | several | - | - | -
(3,4-dihydroxyphenyl)acetate transport in via proton symport reversible, periplasmatic | (3,4-dihydroxyphenyl)acetate [periplasm] + H+ [periplasm] <=> (3,4-dihydroxyphenyl)acetate [cytosol] + H+ [cytosol] | several | - | - | -
L-dopa diffusion extracellular to periplasm | L-dopa [extracellular space] <=> L-dopa [periplasm] | several | - | - | -
L-Dopa/Dopamine antiport, periplasmatic | L-dopa [periplasm] + Dopamine [cytosol] <=> L-dopa [cytosol] + Dopamine [periplasm] | several | - | - | -
Dopamine diffusion extracellular to periplasm | Dopamine [extracellular space] <=> Dopamine [periplasm] | several | - | - | -
3-hydroxy S-ibuprofen-glucuronide diffusion extracellular to periplasm | 3-hydroxy S-ibuprofen-glucuronide [extracellular space] <=> 3-hydroxy S-ibuprofen-glucuronide [periplasm] | several | - | - | -
Glucuronate transport in via proton symport (in),3-hydroxy S-ibuprofen-glucuronide, periplasmatic | 3-hydroxy S-ibuprofen-glucuronide [periplasm] + H+ [periplasm] => 3-hydroxy S-ibuprofen-glucuronide [cytosol] + H+ [cytosol] | several | - | - | -
beta-glucuronidase reaction product export,3-hydroxy S-ibuprofen, periplasmatic | 3-hydroxy S-ibuprofen [cytosol] => 3-hydroxy S-ibuprofen [periplasm] | several | - | - | -
3-hydroxy S-ibuprofen diffusion extracellular to periplasm | 3-hydroxy S-ibuprofen [extracellular space] <=> 3-hydroxy S-ibuprofen [periplasm] | several | - | - | -
3-Hydroxyphenylacetate diffusion extracellular to periplasm | 3-Hydroxyphenylacetate [extracellular space] <=> 3-Hydroxyphenylacetate [periplasm] | several | - | - | -
3-Hydroxyphenylacetate transport in via proton symport reversible, periplasmatic | 3-Hydroxyphenylacetate [periplasm] + H+ [periplasm] <=> 3-Hydroxyphenylacetate [cytosol] + H+ [cytosol] | several | - | - | -
beta-glucuronidase reaction product export 3-methoxy-acetaminophen, periplasmatic | 3-methoxy-acetaminophen [cytosol] => 3-methoxy-acetaminophen [periplasm] | several | - | - | -
3-methoxy-acetaminophen diffusion extracellular to periplasm | 3-methoxy-acetaminophen [extracellular space] <=> 3-methoxy-acetaminophen [periplasm] | several | - | - | -
3-Hydroxy Carbamazepine Glucuronide diffusion extracellular to periplasm | 3-Hydroxy Carbamazepine Glucuronide [extracellular space] <=> 3-Hydroxy Carbamazepine Glucuronide [periplasm] | several | - | - | -
Glucuronate transport in via proton symport 3-Hydroxy Carbamazepine Glucuronide, periplasmatic | 3-Hydroxy Carbamazepine Glucuronide [periplasm] + H+ [periplasm] => 3-Hydroxy Carbamazepine Glucuronide [cytosol] + H+ [cytosol] | several | - | - | -
beta-glucuronidase reaction product export 3-Hydroxycarbamazepine, periplasmatic | 3-Hydroxycarbamazepine [cytosol] => 3-Hydroxycarbamazepine [periplasm] | several | - | - | -
3-Hydroxycarbamazepine diffusion extracellular to periplasm | 3-Hydroxycarbamazepine [extracellular space] <=> 3-Hydroxycarbamazepine [periplasm] | several | - | - | -
3-Hydroxydesloratadine Glucuronide diffusion extracellular to periplasm | 3-Hydroxydesloratadine Glucuronide [extracellular space] <=> 3-Hydroxydesloratadine Glucuronide [periplasm] | several | - | - | -
Glucuronate transport in via proton symport 3-Hydroxydesloratadine Glucuronide, periplasmatic | 3-Hydroxydesloratadine Glucuronide [periplasm] + H+ [periplasm] => 3-Hydroxydesloratadine Glucuronide [cytosol] + H+ [cytosol] | several | - | - | -
beta-glucuronidase reaction product export 3-Hydroxydesloratadine, periplasmatic | 3-Hydroxydesloratadine [cytosol] => 3-Hydroxydesloratadine [periplasm] | several | - | - | -
3-Hydroxydesloratadine diffusion extracellular to periplasm | 3-Hydroxydesloratadine [extracellular space] <=> 3-Hydroxydesloratadine [periplasm] | several | - | - | -
3-Hydroxy N-Desethylamiodarone Glucuronide (3-Hydroxy_MDEA_Glc) (M15) diffusion extracellular to periplasm | 3-Hydroxy N-Desethylamiodarone Glucuronide (3-Hydroxy_MDEA_Glc) (M15) [extracellular space] <=> 3-Hydroxy N-Desethylamiodarone Glucuronide (3-Hydroxy_MDEA_Glc) (M15) [periplasm] | several | - | - | -
Glucuronate transport in via proton symport 3-Hydroxy N-Desethylamiodarone Glucuronide (3-Hydroxy_MDEA_Glc) (M15), periplasmatic | 3-Hydroxy N-Desethylamiodarone Glucuronide (3-Hydroxy_MDEA_Glc) (M15) [periplasm] + H+ [periplasm] => 3-Hydroxy N-Desethylamiodarone Glucuronide (3-Hydroxy_MDEA_Glc) (M15) [cytosol] + H+ [cytosol] | several | - | - | -
beta-glucuronidase reaction product export 3-Hydroxy N-Desethylamiodarone (3-Hydroxy_MDEA) (M8), periplasmatic | 3-Hydroxy N-Desethylamiodarone (3-Hydroxy_MDEA) (M8) [cytosol] => 3-Hydroxy N-Desethylamiodarone (3-Hydroxy_MDEA) (M8) [periplasm] | several | - | - | -
3-Hydroxy N-Desethylamiodarone (3-Hydroxy_MDEA) (M8) diffusion extracellular to periplasm | 3-Hydroxy N-Desethylamiodarone (3-Hydroxy_MDEA) (M8) [extracellular space] <=> 3-Hydroxy N-Desethylamiodarone (3-Hydroxy_MDEA) (M8) [periplasm] | several | - | - | -
3-Hydroxymorphinan O-Glucuronide diffusion extracellular to periplasm | 3-Hydroxymorphinan O-Glucuronide [extracellular space] <=> 3-Hydroxymorphinan O-Glucuronide [periplasm] | several | - | - | -
Glucuronate transport in via proton symport 3-Hydroxymorphinan O-Glucuronide, periplasmatic | 3-Hydroxymorphinan O-Glucuronide [periplasm] + H+ [periplasm] => 3-Hydroxymorphinan O-Glucuronide [cytosol] + H+ [cytosol] | several | - | - | -
beta-glucuronidase reaction product export 3-Hydroxymorphinan, periplasmatic | 3-Hydroxymorphinan [cytosol] => 3-Hydroxymorphinan [periplasm] | several | - | - | -
3-Hydroxymorphinan diffusion extracellular to periplasm | 3-Hydroxymorphinan [extracellular space] <=> 3-Hydroxymorphinan [periplasm] | several | - | - | -
4-Aminobutanoate diffusion extracellular to periplasm | 4-Aminobutanoate [extracellular space] <=> 4-Aminobutanoate [periplasm] | several | - | - | -
Transport of 4-Aminobutyrate  via Proton Symport, Reversible, periplasmatic | 4-Aminobutanoate [periplasm] + H+ [periplasm] <=> 4-Aminobutanoate [cytosol] + H+ [cytosol] | several | - | - | -
4-Dehydroxytempol 1-O-Glucuronide diffusion extracellular to periplasm | 4-Dehydroxytempol 1-O-Glucuronide [extracellular space] <=> 4-Dehydroxytempol 1-O-Glucuronide [periplasm] | several | - | - | -
Glucuronate transport in via proton symport 4-Dehydroxytempol 1-O-Glucuronide, periplasmatic | 4-Dehydroxytempol 1-O-Glucuronide [periplasm] + H+ [periplasm] => 4-Dehydroxytempol 1-O-Glucuronide [cytosol] + H+ [cytosol] | several | - | - | -
beta-glucuronidase reaction product export 4-Dehydroxytempol, periplasmatic | 4-Dehydroxytempol [cytosol] => 4-Dehydroxytempol [periplasm] | several | - | - | -
4-Dehydroxytempol diffusion extracellular to periplasm | 4-Dehydroxytempol [extracellular space] <=> 4-Dehydroxytempol [periplasm] | several | - | - | -
4-OH-midazolam-glucuronide diffusion extracellular to periplasm | 4-OH-midazolam-glucuronide [extracellular space] <=> 4-OH-midazolam-glucuronide [periplasm] | several | - | - | -
Glucuronate transport in via proton symport 4-OH-midazolam-glucuronide, periplasmatic | 4-OH-midazolam-glucuronide [periplasm] + H+ [periplasm] => 4-OH-midazolam-glucuronide [cytosol] + H+ [cytosol] | several | - | - | -
beta-glucuronidase reaction product export 4-OH-midazolam, periplasmatic | 4-OH-midazolam [cytosol] => 4-OH-midazolam [periplasm] | several | - | - | -
4-OH-midazolam diffusion extracellular to periplasm | 4-OH-midazolam [extracellular space] <=> 4-OH-midazolam [periplasm] | several | - | - | -
4-Hydroxydiclofenac Glucuronide diffusion extracellular to periplasm | 4-Hydroxydiclofenac Glucuronide [extracellular space] <=> 4-Hydroxydiclofenac Glucuronide [periplasm] | several | - | - | -
Glucuronate transport in via proton symport 4-Hydroxydiclofenac Glucuronide, periplasmatic | 4-Hydroxydiclofenac Glucuronide [periplasm] + H+ [periplasm] => 4-Hydroxydiclofenac Glucuronide [cytosol] + H+ [cytosol] | several | - | - | -
beta-glucuronidase reaction product export 4-Hydroxydiclofenac, periplasmatic | 4-Hydroxydiclofenac [cytosol] => 4-Hydroxydiclofenac [periplasm] | several | - | - | -
4-Hydroxydiclofenac diffusion extracellular to periplasm | 4-Hydroxydiclofenac [extracellular space] <=> 4-Hydroxydiclofenac [periplasm] | several | - | - | -
4-Hydroxybenzyl Ketoprofen Glucuronide diffusion extracellular to periplasm | 4-Hydroxybenzyl Ketoprofen Glucuronide [extracellular space] <=> 4-Hydroxybenzyl Ketoprofen Glucuronide [periplasm] | several | - | - | -
Glucuronate transport in via proton symport 4-Hydroxybenzyl Ketoprofen Glucuronide, periplasmatic | 4-Hydroxybenzyl Ketoprofen Glucuronide [periplasm] + H+ [periplasm] => 4-Hydroxybenzyl Ketoprofen Glucuronide [cytosol] + H+ [cytosol] | several | - | - | -
beta-glucuronidase reaction product export 4-Hydroxybenzyl Ketoprofen, periplasmatic | 4-Hydroxybenzyl Ketoprofen [cytosol] => 4-Hydroxybenzyl Ketoprofen [periplasm] | several | - | - | -
4-Hydroxybenzyl Ketoprofen diffusion extracellular to periplasm | 4-Hydroxybenzyl Ketoprofen [extracellular space] <=> 4-Hydroxybenzyl Ketoprofen [periplasm] | several | - | - | -
4-Hydroxy Levamisole Glucuronide diffusion extracellular to periplasm | 4-Hydroxy Levamisole Glucuronide [extracellular space] <=> 4-Hydroxy Levamisole Glucuronide [periplasm] | several | - | - | -
Glucuronate transport in via proton symport 4-Hydroxy Levamisole Glucuronide, periplasmatic | 4-Hydroxy Levamisole Glucuronide [periplasm] + H+ [periplasm] => 4-Hydroxy Levamisole Glucuronide [cytosol] + H+ [cytosol] | several | - | - | -
beta-glucuronidase reaction product export 4-Hydroxy Levamisole (M1), periplasmatic | 4-Hydroxy Levamisole (M1) [cytosol] => 4-Hydroxy Levamisole (M1) [periplasm] | several | - | - | -
4-Hydroxy Levamisole (M1) diffusion extracellular to periplasm | 4-Hydroxy Levamisole (M1) [extracellular space] <=> 4-Hydroxy Levamisole (M1) [periplasm] | several | - | - | -
4-Hydroxymethamphetamine Glucuronide diffusion extracellular to periplasm | 4-Hydroxymethamphetamine Glucuronide [extracellular space] <=> 4-Hydroxymethamphetamine Glucuronide [periplasm] | several | - | - | -
Glucuronate transport in via proton symport 4-Hydroxymethamphetamine Glucuronide, periplasmatic | 4-Hydroxymethamphetamine Glucuronide [periplasm] + H+ [periplasm] => 4-Hydroxymethamphetamine Glucuronide [cytosol] + H+ [cytosol] | several | - | - | -
beta-glucuronidase reaction product export 4-Hydroxymethamphetamine, periplasmatic | 4-Hydroxymethamphetamine [cytosol] => 4-Hydroxymethamphetamine [periplasm] | several | - | - | -
4-Hydroxymethamphetamine diffusion extracellular to periplasm | 4-Hydroxymethamphetamine [extracellular space] <=> 4-Hydroxymethamphetamine [periplasm] | several | - | - | -
4-Hydroxypropranolol Glucuronide diffusion extracellular to periplasm | 4-Hydroxypropranolol Glucuronide [extracellular space] <=> 4-Hydroxypropranolol Glucuronide [periplasm] | several | - | - | -
Glucuronate transport in via proton symport 4-Hydroxypropranolol Glucuronide, periplasmatic | 4-Hydroxypropranolol Glucuronide [periplasm] + H+ [periplasm] => 4-Hydroxypropranolol Glucuronide [cytosol] + H+ [cytosol] | several | - | - | -
beta-glucuronidase reaction product export 4-Hydroxypropanolol, periplasmatic | 4-Hydroxypropanolol [cytosol] => 4-Hydroxypropanolol [periplasm] | several | - | - | -
4-Hydroxypropanolol diffusion extracellular to periplasm | 4-Hydroxypropanolol [extracellular space] <=> 4-Hydroxypropanolol [periplasm] | several | - | - | -
4-Hydroxy Triazolam Glucuronide diffusion extracellular to periplasm | 4-Hydroxy Triazolam Glucuronide [extracellular space] <=> 4-Hydroxy Triazolam Glucuronide [periplasm] | several | - | - | -
Glucuronate transport in via proton symport 4-Hydroxy Triazolam Glucuronide, periplasmatic | 4-Hydroxy Triazolam Glucuronide [periplasm] + H+ [periplasm] => 4-Hydroxy Triazolam Glucuronide [cytosol] + H+ [cytosol] | several | - | - | -
beta-glucuronidase reaction product export 4-Hydroxytriazolam, periplasmatic | 4-Hydroxytriazolam [cytosol] => 4-Hydroxytriazolam [periplasm] | several | - | - | -
4-Hydroxytriazolam diffusion extracellular to periplasm | 4-Hydroxytriazolam [extracellular space] <=> 4-Hydroxytriazolam [periplasm] | several | - | - | -
4-Hydroxyvoriconazole Glucuronide diffusion extracellular to periplasm | 4-Hydroxyvoriconazole Glucuronide [extracellular space] <=> 4-Hydroxyvoriconazole Glucuronide [periplasm] | several | - | - | -
Glucuronate transport in via proton symport 4-Hydroxyvoriconazole Glucuronide, periplasmatic | 4-Hydroxyvoriconazole Glucuronide [periplasm] + H+ [periplasm] => 4-Hydroxyvoriconazole Glucuronide [cytosol] + H+ [cytosol] | several | - | - | -
beta-glucuronidase reaction product export 4-Hydroxyvoriconazole, periplasmatic | 4-Hydroxyvoriconazole [cytosol] => 4-Hydroxyvoriconazole [periplasm] | several | - | - | -
4-Hydroxyvoriconazole diffusion extracellular to periplasm | 4-Hydroxyvoriconazole [extracellular space] <=> 4-Hydroxyvoriconazole [periplasm] | several | - | - | -
5-aminosalicylic acid (Mesalamine) diffusion extracellular to periplasm | 5-Aminosalicylic Acid (Mesalamine) [extracellular space] <=> 5-Aminosalicylic Acid (Mesalamine) [periplasm] | several | - | - | -
5-aminosalicylic acid permease, periplasmatic | 5-Aminosalicylic Acid (Mesalamine) [periplasm] <=> 5-Aminosalicylic Acid (Mesalamine) [cytosol] | several | - | - | -
5-Fluorouracil diffusion extracellular to periplasm | 5-Fluorouracil [extracellular space] <=> 5-Fluorouracil [periplasm] | several | - | - | -
5-Fluorouracil transport via Faciliated Diffusion, periplasmatic | 5-Fluorouracil [periplasm] <=> 5-Fluorouracil [cytosol] | several | - | - | -
5-Methylthioadenosine diffusion extracellular to periplasm | 5-Methylthioadenosine [extracellular space] <=> 5-Methylthioadenosine [periplasm] | several | - | - | -
Transport of 5-S-Methyl-5-Thioadenosine, periplasmatic | 5-Methylthioadenosine [periplasm] <=> 5-Methylthioadenosine [cytosol] | several | - | - | -
5-hydroxy-fluvastatin-glucuronide diffusion extracellular to periplasm | 5-hydroxy-fluvastatin-glucuronide [extracellular space] <=> 5-hydroxy-fluvastatin-glucuronide [periplasm] | several | - | - | -
Glucuronate transport in via proton symport 5-hydroxy-fluvastatin-glucuronide, periplasmatic | 5-hydroxy-fluvastatin-glucuronide [periplasm] + H+ [periplasm] => 5-hydroxy-fluvastatin-glucuronide [cytosol] + H+ [cytosol] | several | - | - | -
beta-glucuronidase reaction product export 5-hydroxy-fluvastatin, periplasmatic | 5-hydroxy-fluvastatin [cytosol] => 5-hydroxy-fluvastatin [periplasm] | several | - | - | -
5-hydroxy-fluvastatin diffusion extracellular to periplasm | 5-hydroxy-fluvastatin [extracellular space] <=> 5-hydroxy-fluvastatin [periplasm] | several | - | - | -
5-Hydroxy-Sulfapyridine-O-Glucuronide diffusion extracellular to periplasm | 5-Hydroxy-Sulfapyridine-O-Glucuronide [extracellular space] <=> 5-Hydroxy-Sulfapyridine-O-Glucuronide [periplasm] | several | - | - | -
Glucuronate transport in via proton symport 5-Hydroxy-Sulfapyridine-O-Glucuronide, periplasmatic | 5-Hydroxy-Sulfapyridine-O-Glucuronide [periplasm] + H+ [periplasm] => 5-Hydroxy-Sulfapyridine-O-Glucuronide [cytosol] + H+ [cytosol] | several | - | - | -
beta-glucuronidase reaction product export 5-Hydroxy-Sulfapyridine, periplasmatic | 5-Hydroxy-Sulfapyridine [cytosol] => 5-Hydroxy-Sulfapyridine [periplasm] | several | - | - | -
5-Hydroxy-Sulfapyridine diffusion extracellular to periplasm | 5-Hydroxy-Sulfapyridine [extracellular space] <=> 5-Hydroxy-Sulfapyridine [periplasm] | several | - | - | -
6-beta-OH-gliclazide-glucuronide diffusion extracellular to periplasm | 6-beta-OH-gliclazide-glucuronide [extracellular space] <=> 6-beta-OH-gliclazide-glucuronide [periplasm] | several | - | - | -
Glucuronate transport in via proton symport 6-beta-OH-gliclazide-glucuronide, periplasmatic | 6-beta-OH-gliclazide-glucuronide [periplasm] + H+ [periplasm] => 6-beta-OH-gliclazide-glucuronide [cytosol] + H+ [cytosol] | several | - | - | -
beta-glucuronidase reaction product export 6-beta-OH-gliclazide, periplasmatic | 6-beta-OH-gliclazide [cytosol] => 6-beta-OH-gliclazide [periplasm] | several | - | - | -
6-beta-OH-gliclazide diffusion extracellular to periplasm | 6-beta-OH-gliclazide [extracellular space] <=> 6-beta-OH-gliclazide [periplasm] | several | - | - | -
6-hydroxy-fluvastatin-glucuronide diffusion extracellular to periplasm | 6-hydroxy-fluvastatin-glucuronide [extracellular space] <=> 6-hydroxy-fluvastatin-glucuronide [periplasm] | several | - | - | -
Glucuronate transport in via proton symport 6-hydroxy-fluvastatin-glucuronide, periplasmatic | 6-hydroxy-fluvastatin-glucuronide [periplasm] + H+ [periplasm] => 6-hydroxy-fluvastatin-glucuronide [cytosol] + H+ [cytosol] | several | - | - | -
beta-glucuronidase reaction product export 6-hydroxy-fluvastatin, periplasmatic | 6-hydroxy-fluvastatin [cytosol] => 6-hydroxy-fluvastatin [periplasm] | several | - | - | -
6-hydroxy-fluvastatin diffusion extracellular to periplasm | 6-hydroxy-fluvastatin [extracellular space] <=> 6-hydroxy-fluvastatin [periplasm] | several | - | - | -
7-beta-OH-gliclazide-glucuronide diffusion extracellular to periplasm | 7-beta-OH-gliclazide-glucuronide [extracellular space] <=> 7-beta-OH-gliclazide-glucuronide [periplasm] | several | - | - | -
Glucuronate transport in via proton symport (in),7-beta-OH-gliclazide-glucuronide, periplasmatic | 7-beta-OH-gliclazide-glucuronide [periplasm] + H+ [periplasm] => 7-beta-OH-gliclazide-glucuronide [cytosol] + H+ [cytosol] | several | - | - | -
beta-glucuronidase reaction product export,7-beta-OH-gliclazide, periplasmatic | 7-beta-OH-gliclazide [cytosol] => 7-beta-OH-gliclazide [periplasm] | several | - | - | -
7-beta-OH-gliclazide diffusion extracellular to periplasm | 7-beta-OH-gliclazide [extracellular space] <=> 7-beta-OH-gliclazide [periplasm] | several | - | - | -
7-hydroxy-Efavirenz Glucuronide diffusion extracellular to periplasm | 7-hydroxy-Efavirenz Glucuronide [extracellular space] <=> 7-hydroxy-Efavirenz Glucuronide [periplasm] | several | - | - | -
Glucuronate transport in via proton symport 7-hydroxy-Efavirenz Glucuronide, periplasmatic | 7-hydroxy-Efavirenz Glucuronide [periplasm] + H+ [periplasm] => 7-hydroxy-Efavirenz Glucuronide [cytosol] + H+ [cytosol] | several | - | - | -
beta-glucuronidase reaction product export 7-hydroxy-Efavirenz, periplasmatic | 7-hydroxy-Efavirenz [cytosol] => 7-hydroxy-Efavirenz [periplasm] | several | - | - | -
7-hydroxy-Efavirenz diffusion extracellular to periplasm | 7-hydroxy-Efavirenz [extracellular space] <=> 7-hydroxy-Efavirenz [periplasm] | several | - | - | -
8,14-Dihydroxyefavirenz Glucuronide diffusion extracellular to periplasm | 8,14-Dihydroxyefavirenz Glucuronide [extracellular space] <=> 8,14-Dihydroxyefavirenz Glucuronide [periplasm] | several | - | - | -
Glucuronate transport in via proton symport 8 14-Dihydroxyefavirenz Glucuronide, periplasmatic | 8,14-Dihydroxyefavirenz Glucuronide [periplasm] + H+ [periplasm] => 8,14-Dihydroxyefavirenz Glucuronide [cytosol] + H+ [cytosol] | several | - | - | -
beta-glucuronidase reaction product export 8 14-Dihydroxyefavirenz, periplasmatic | 8,14-Dihydroxyefavirenz [cytosol] => 8,14-Dihydroxyefavirenz [periplasm] | several | - | - | -
8,14-Dihydroxyefavirenz diffusion extracellular to periplasm | 8,14-Dihydroxyefavirenz [extracellular space] <=> 8,14-Dihydroxyefavirenz [periplasm] | several | - | - | -
8-hydroxy-Efavirenz Glucuronide diffusion extracellular to periplasm | 8-hydroxy-Efavirenz Glucuronide [extracellular space] <=> 8-hydroxy-Efavirenz Glucuronide [periplasm] | several | - | - | -
Glucuronate transport in via proton symport 8-hydroxy-Efavirenz Glucuronide, periplasmatic | 8-hydroxy-Efavirenz Glucuronide [periplasm] + H+ [periplasm] => 8-hydroxy-Efavirenz Glucuronide [cytosol] + H+ [cytosol] | several | - | - | -
beta-glucuronidase reaction product export 8-hydroxy-Efavirenz, periplasmatic | 8-hydroxy-Efavirenz [cytosol] => 8-hydroxy-Efavirenz [periplasm] | several | - | - | -
8-hydroxy-Efavirenz diffusion extracellular to periplasm | 8-hydroxy-Efavirenz [extracellular space] <=> 8-hydroxy-Efavirenz [periplasm] | several | - | - | -
N-Acetyl-5-Aminosalicylic Acid permease, periplasmatic | N-Acetyl-5-Aminosalicylic Acid [cytosol] <=> N-Acetyl-5-Aminosalicylic Acid [periplasm] | several | - | - | -
N-Acetyl-5-Aminosalicylic Acid diffusion extracellular to periplasm | N-Acetyl-5-Aminosalicylic Acid [extracellular space] <=> N-Acetyl-5-Aminosalicylic Acid [periplasm] | several | - | - | -
acetaldehyde diffusion extracellular to periplasm | Acetaldehyde [extracellular space] <=> Acetaldehyde [periplasm] | several | - | - | -
Acetaldehyde Reversible Transport, periplasmatic | Acetaldehyde [periplasm] <=> Acetaldehyde [cytosol] | several | - | - | -
N-acetyl-D-glucosamine diffusion extracellular to periplasm | N-acetyl-D-glucosamine [extracellular space] <=> N-acetyl-D-glucosamine [periplasm] | several | - | - | -
N-acetylglucosamine transport via proton symport irreversible, periplasmatic | N-acetyl-D-glucosamine [periplasm] + H+ [periplasm] => N-acetyl-D-glucosamine [cytosol] + H+ [cytosol] | several | - | - | -
N-Acetyl-D-glucosamine transport via PEP:Pyr PTS, periplasmatic | N-acetyl-D-glucosamine [periplasm] + Phosphoenolpyruvate [cytosol] => N-acetyl-D-glucosamine 6-phosphate(2-) [cytosol] + Pyruvate [cytosol] | several | - | - | -
Transport of Pyruvate Reversible via Proton Symport, periplasmatic | H+ [periplasm] + Pyruvate [periplasm] <=> H+ [cytosol] + Pyruvate [cytosol] | several | - | - | -
N-Acetylisoniazid permease, periplasmatic | N-Acetylisoniazid [cytosol] <=> N-Acetylisoniazid [periplasm] | several | - | - | -
N-Acetylisoniazid diffusion extracellular to periplasm | N-Acetylisoniazid [extracellular space] <=> N-Acetylisoniazid [periplasm] | several | - | - | -
Acetaminophen glucuronide diffusion extracellular to periplasm | Acetaminophen glucuronide [extracellular space] <=> Acetaminophen glucuronide [periplasm] | several | - | - | -
Glucuronate transport in via proton symport Acetaminophen glucuronide, periplasmatic | Acetaminophen glucuronide [periplasm] + H+ [periplasm] => Acetaminophen glucuronide [cytosol] + H+ [cytosol] | several | - | - | -
Acetaminophen Glucuronide diffusion extracellular to periplasm | Acetaminophen Glucuronide [extracellular space] <=> Acetaminophen Glucuronide [periplasm] | several | - | - | -
Glucuronate transport in via proton symport Acetaminophen Glucuronide, periplasmatic | Acetaminophen Glucuronide [periplasm] + H+ [periplasm] => Acetaminophen Glucuronide [cytosol] + H+ [cytosol] | several | - | - | -
beta-glucuronidase reaction product export Acetaminophen, periplasmatic | acetaminophen/ paracetamol [cytosol] => acetaminophen/ paracetamol [periplasm] | several | - | - | -
acetaminophen/ paracetamol diffusion extracellular to periplasm | acetaminophen/ paracetamol [extracellular space] <=> acetaminophen/ paracetamol [periplasm] | several | - | - | -
N-acetylneuraminate diffusion extracellular to periplasm | N-acetylneuraminate [extracellular space] <=> N-acetylneuraminate [periplasm] | several | - | - | -
N-acetylneuraminic acid uptake via ABC transporter, periplasmatic | N-acetylneuraminate [periplasm] + ATP [cytosol] + H2O [cytosol] => N-acetylneuraminate [cytosol] + ADP [cytosol] + H+ [cytosol] + phosphate [cytosol] | several | - | - | -
Acetyl 4-Aminobenzoylglycine Glucuronide diffusion extracellular to periplasm | Acetyl 4-Aminobenzoylglycine Glucuronide [extracellular space] <=> Acetyl 4-Aminobenzoylglycine Glucuronide [periplasm] | several | - | - | -
Glucuronate transport in via proton symport Acetyl 4-Aminobenzoylglycine Glucuronide, periplasmatic | Acetyl 4-Aminobenzoylglycine Glucuronide [periplasm] + H+ [periplasm] => Acetyl 4-Aminobenzoylglycine Glucuronide [cytosol] + H+ [cytosol] | several | - | - | -